Phenylalanine, tyrosine and tryptophan biosynthesis in Ligilactobacillus agilis
Subsystem of Lactobacillus agilis strain UMNLA3 (Tjmoutinho/Lactobacillus), a genome-scale metabolic model of Ligilactobacillus agilis. It holds 5 reactions and 4 genes.
The model file names no subsystems; reactions are grouped by the subsystem or pathway that their identifiers have in BiGG, VMH, KEGG or MetaCyc, so a group may be only a fragment of its pathway.

1. ATP:shikimate 3-phosphotransferase, EC 2.7.1.71
   ATP + Shikimate ⇌ ADP + H+ + 3-phosphoshikimate  (cytosol)
   Genes: 1601_._17_._peg_._2235

2. 5-O-(1-Carboxyvinyl)-3-phosphoshikimate phosphate-lyase (chorismate-forming), EC 4.2.3.5
   5-O--1-Carboxyvinyl-3-phosphoshikimate → Phosphate + Chorismate  (cytosol)
   Genes: 1601_._17_._peg_._2240

3. L-arogenate:2-oxoglutarate aminotransferase, EC 2.6.1.57, 2.6.1.78
   Oxaloacetate + Pretyrosine ⇌ L-Aspartate + Prephenate  (cytosol)
   Genes: 1601_._17_._peg_._2095

4. Prephenate:NAD+ oxidoreductase(decarboxylating), EC 1.3.1.12
   NAD + Prephenate → NADH + CO2 + p-hydroxyphenylpyruvate  (cytosol)
   Genes: 1601_._17_._peg_._2236

5. Prephenate:NADP+ oxidoreductase(decarboxylating), EC 1.3.1.13
   NADP + Prephenate → NADPH + CO2 + p-hydroxyphenylpyruvate  (cytosol)
   Genes: 1601_._17_._peg_._2236

Genes: 1601_._17_._peg_._2235, 1601_._17_._peg_._2236, 1601_._17_._peg_._2240, 1601_._17_._peg_._2095